Pyruvate metabolism in Capnocytophaga sp oral taxon 336 str F0502
Subsystem of AGORA2 Capnocytophaga sp oral taxon 336 str F0502, a genome-scale metabolic model of Capnocytophaga sp oral taxon 336 str F0502, version 2.01. It holds 9 reactions and 10 genes.

1. Acetyl-CoA:carbon-dioxide ligase (ADP-forming) (ACCOACL), EC 6.4.1.2
   Acetyl-CoA + Carboxybiotin-carboxyl-carrier protein -> Holocarboxylase (biotin covalent bound to Lys residue of apoC) + Malonyl-CoA  (cytosol)
   Genes: HMPREF1528_RS11475 and HMPREF1528_RS06835

2. 2-Oxogluterate synthase (AKGS), EC 1.2.4.2, 1.8.1.4, 2.3.1.61
   CO2 + NADH + Succinyl-CoA -> 2-Oxoglutarate + CoA + NAD+  (cytosol)
   Genes: HMPREF1528_RS04285 or HMPREF1528_RS08170 or HMPREF1528_RS04270

3. L-Lactate dehydrogenase, irreversible (L_LACD)
   2 Ferricytochrome c + L-lactate -> 2 Ferrocytochrome C + 2 H+ + Pyruvate  (cytosol)
   Genes: HMPREF1528_RS08670

4. pyruvate oxidase (POX), EC 1.2.2.2
   H2O + Pyruvate + Ubiquinone-8 -> Acetate + CO2 + Ubiquinol-8  (cytosol)
   Genes: HMPREF1528_RS01670

5. acetate kinase (ACKr), EC 2.7.2.1
   Acetate + ATP <-> Acetyl phosphate + ADP  (cytosol)
   Genes: HMPREF1528_RS09870

6. phosphotransacetylase (PTAr), EC 2.3.1.8
   Acetyl-CoA + phosphate <-> Acetyl phosphate + CoA  (cytosol)
   Genes: HMPREF1528_RS09865

7. L-Lactate dehydrogenase (ubiquinone) (L_LACD2), EC 1.1.2.3
   L-lactate + Ubiquinone-8 -> Pyruvate + Ubiquinol-8  (cytosol)
   Genes: HMPREF1528_RS08670

8. L-Lactate dehydrogenase (menaquinone) (L_LACD3), EC 1.1.2.3
   L-lactate + Menaquinone 8 -> Menaquinol 8 + Pyruvate  (cytosol)
   Genes: HMPREF1528_RS08670

9. Malic Enzyme (NADP) (ME2), EC 1.1.1.40
   L-malate + NADP+ -> CO2 + NADPH + Pyruvate  (cytosol)
   Genes: HMPREF1528_RS00980